Glyoxylate and dicarboxylate metabolism in an organism or community that the file does not name
Subsystem of Full_Data_Base.xml (MarindeMasLab/THG_The-Human-GEM-protocol), a genome-scale metabolic model of an organism or community that the file does not name. It holds 28 reactions and 110 genes.

1. R01334_cytosol, EC 3.1.3.18
   2-Phosphoglycolate + H2O -> Glycolate + Orthophosphate  (cytosol)
   Genes: SSH2 or MTM1 or PTPN11 or DUSP2 or DUSP6 or PTPN21 or PTPN13 or PTPMT1 or EYA4 or PTPRE or DUSP19 or CDC14C or DUSP13 or PTPN12 or PTPRD or PTPRA or CDC14B or PTPN23 or DUSP21 or PTPRS or DUSP7 or DUPD1 or PTPN7 or PTPRB or MTMR3 or DUSP28 or TPTE2 or DUSP15 or DUSP8 or DUSP16 or CDC25A or DUSP10 or DUSP18 or EYA1 or CDC14A or PTPRK or PTPN22 or DUSP14 or PTPRC or PTPN1 or TPTE or DUSP3 or EYA3 or PTEN or PTP4A1 or PTPN18 or DUSP1 or SSH1 or PTP4A2 or DUSP26 or PTPRN2 or PTPRF or PTP4A3 or DUSP9 or DUSP12 or CDC25B or PTPN5 or PTPN2 or PTPRZ1 or PPFIA3 or HS or PTPRR or PTPRJ or PTPN4 or PTPRO or DUSP22 or DUSP23 or PTPN3 or DUSP4 or EPM2A or MTMR4 or SSH3 or PTPN6 or PTPRM or DUSP5 or DNAJC6 or PTPN9 or EYA2 or PGP or CDKN3 or CDC25C or PTPRQ or PTPRT or PTPRH or PTPN14 or PTPRG or PTPN20 or ACP1 or PTPRU

2. R00475_cytosol, EC 1.1.99.14
   Glycolate + Oxygen -> Glyoxylate + Hydrogen peroxide  (cytosol)
   Genes: HAO2 or HAO1

3. R00588_cytosol, EC 2.6.1.44
   L-Serine + Glyoxylate -> Hydroxypyruvate + Glycine  (cytosol)
   Genes: AGXT or AGXT2

4. R00945_cytosol, EC 2.1.2.1
   5,10-Methylenetetrahydrofolate + Glycine + H2O -> Tetrahydrofolate + L-Serine  (cytosol)
   Genes: SHMT1 or SHMT2

5. R01221_cytosol, EC 1.4.4.2
   Glycine + Tetrahydrofolate + NAD+ -> 5,10-Methylenetetrahydrofolate + Ammonia + CO2 + NADH + H+  (cytosol)
   Genes: GLDC or DLD or AMT

6. R01394_cytosol, EC 5.3.1.22
   Hydroxypyruvate -> 2-Hydroxy-3-oxopropanoate  (cytosol)
   Genes: HYI

7. R00465_cytosol, EC 1.1.1.79
   Glycolate + NADP+ -> Glyoxylate + NADPH + H+  (cytosol)
   Genes: GRHPR

8. R01334_nucleus, EC 3.1.3.18
   2-Phosphoglycolate + H2O -> Glycolate + Orthophosphate  (nucleus)
   Genes: PTPRO or EYA4 or EYA1 or TPTE2 or PTPRE or SSH3 or EYA2 or PTPRS or EYA3 or EPM2A or PTEN or TPTE

9. R01334_mitochondria, EC 3.1.3.18
   2-Phosphoglycolate + H2O -> Glycolate + Orthophosphate  (mitochondrion)
   Genes: EYA2

10. R01334_golgi apparatus, EC 3.1.3.18
   2-Phosphoglycolate + H2O -> Glycolate + Orthophosphate  (Golgi apparatus)
   Genes: TPTE2

11. R01334_extracellular, EC 3.1.3.18
   2-Phosphoglycolate + H2O -> Glycolate + Orthophosphate  (extracellular space)
   Genes: PTPRO or MTMR4 or PTPRA or PTPRF or SSH2 or PTPRS or PTPRD or PTPRR or PTPRG or PTEN or PTPRJ or PTPRC

12. R00465_extracellular, EC 1.1.1.79
   Glycolate + NADP+ -> Glyoxylate + NADPH + H+  (extracellular space)
   Genes: GRHPR

13. R01334_endoplasmic reticulum, EC 3.1.3.18
   2-Phosphoglycolate + H2O -> Glycolate + Orthophosphate  (endoplasmic reticulum)
   Genes: EPM2A or MTMR4 or MTM1 or TPTE2

14. R00009_cytosol, EC 1.11.1.6
   2 Hydrogen peroxide -> Oxygen + 2 H2O  (cytosol)
   Genes: CAT

15. R01392_cytosol, EC 1.1.1.79
   D-Glycerate + NADP+ -> Hydroxypyruvate + NADPH + H+  (cytosol)
   Genes: GRHPR

16. R01392_peroxisome, EC 1.1.1.79
   D-Glycerate + NADP+ -> Hydroxypyruvate + NADPH + H+  (compartment x)
   Genes: GRHPR

17. R01392_extracellular, EC 1.1.1.79
   D-Glycerate + NADP+ -> Hydroxypyruvate + NADPH + H+  (extracellular space)
   Genes: GRHPR

18. R01859_cytosol, EC 6.4.1.2
   ATP + Propanoyl-CoA + HCO3- -> ADP + Orthophosphate + (S)-Methylmalonyl-CoA + H+  (cytosol)
   Genes: PCCB or ACACA or ACACB or PCCA

19. R01859_mitochondria, EC 6.4.1.2
   ATP + Propanoyl-CoA + HCO3- -> ADP + Orthophosphate + (S)-Methylmalonyl-CoA + H+  (mitochondrion)
   Genes: PCCB or ACACA or ACACB or PCCA

20. R01859_nucleus, EC 6.4.1.2
   ATP + Propanoyl-CoA + HCO3- -> ADP + Orthophosphate + (S)-Methylmalonyl-CoA + H+  (nucleus)
   Genes: ACACA or ACACB

21. R00470_cytosol, EC 4.1.2.14
   4-Hydroxy-2-oxoglutarate -> Pyruvate + Glyoxylate  (cytosol)

22. R00470_mitochondria, EC 4.1.2.14
   4-Hydroxy-2-oxoglutarate -> Pyruvate + Glyoxylate  (mitochondrion)
   Genes: HOGA1

23. R00833_cytosol, EC 5.4.99.2
   (R)-Methylmalonyl-CoA -> Succinyl-CoA  (cytosol)
   Genes: MMUT

24. R00253_cytosol, EC 6.3.1.2
   ATP + L-Glutamate + Ammonia -> ADP + Orthophosphate + L-Glutamine  (cytosol)
   Genes: GLUL

25. R01959_cytosol, EC 3.5.1.9
   L-Formylkynurenine + H2O -> Formate + L-Kynurenine + H+  (cytosol)
   Genes: AFMID

26. R00465_peroxisome, EC 1.1.1.79
   Glycolate + NADP+ -> Glyoxylate + NADPH + H+  (compartment x)
   Genes: GRHPR

27. R09979_mitochondria, EC 5.1.99.1
   (2S)-Ethylmalonyl-CoA -> (2R)-Ethylmalonyl-CoA  (mitochondrion)
   Genes: MCEE

28. R02765_mitochondria, EC 5.1.99.1
   (R)-Methylmalonyl-CoA -> (S)-Methylmalonyl-CoA  (mitochondrion)
   Genes: MCEE

Genes: SSH2, MTM1, PTPN11, DUSP2, DUSP6, PTPN21, PTPN13, PTPMT1, EYA4, PTPRE, DUSP19, CDC14C, DUSP13, PTPN12, PTPRD, PTPRA, CDC14B, PTPN23, DUSP21, PTPRS, DUSP7, DUPD1, PTPN7, PTPRB, MTMR3, DUSP28, TPTE2, DUSP15, DUSP8, DUSP16, CDC25A, DUSP10, DUSP18, EYA1, CDC14A, PTPRK, PTPN22, DUSP14, PTPRC, PTPN1, TPTE, DUSP3, EYA3, PTEN, PTP4A1, PTPN18, DUSP1, SSH1, PTP4A2, DUSP26, PTPRN2, PTPRF, PTP4A3, DUSP9, DUSP12, CDC25B, PTPN5, PTPN2, PTPRZ1, PPFIA3, HS, PTPRR, PTPRJ, PTPN4, PTPRO, DUSP22, DUSP23, PTPN3, DUSP4, EPM2A, MTMR4, SSH3, PTPN6, PTPRM, DUSP5, DNAJC6, PTPN9, EYA2, PGP, CDKN3, CDC25C, PTPRQ, PTPRT, PTPRH, PTPN14, PTPRG, PTPN20, ACP1, PTPRU, CAT, GRHPR, AGXT, AGXT2, PCCB, ACACA, ACACB, PCCA, HAO2, HAO1, HOGA1, MMUT, SHMT1, SHMT2, GLUL, AFMID, GLDC, DLD, AMT, HYI, MCEE